A KEGG organism pathway
Organism: Agrococcus sp. Marseille-Q4369 (Prokaryotes > Bacteria > Actinomycetota > Agrococcus)
The steps and any description are KEGG's general ones. This genome's genes are matched to them by orthology.

[Reactions]
- 2,5-Dichloro-carboxymethylenebut-2-en-4-olide => 2,5-Dichloro-4-oxohex-2-enedioate. 2,5-Dichloro-carboxymethylenebut-2-en-4-olide + H2O <=> 2,5-Dichloro-4-oxohex-2-enedioate (R06835, EC 3.1.1.45). Catalysed by carboxymethylenebutenolidase: JSQ78_09860.
- cis-2-Chloro-4-carboxymethylenebut-2-en-1,4-olide => 2-Chloromaleylacetate. cis-2-Chloro-4-carboxymethylenebut-2-en-1,4-olide + H2O <=> 2-Chloromaleylacetate (R05511, EC 3.1.1.45). Catalysed by carboxymethylenebutenolidase: JSQ78_09860.
- trans-4-Carboxymethylenebut-2-en-4-olide => 2-Maleylacetate. trans-4-Carboxymethylenebut-2-en-4-olide + H2O <=> 2-Maleylacetate (R06838, EC 3.1.1.45). Catalysed by carboxymethylenebutenolidase: JSQ78_09860.
- cis-4-Carboxymethylenebut-2-en-4-olide => 2-Maleylacetate. cis-4-Carboxymethylenebut-2-en-4-olide + H2O <=> 2-Maleylacetate (R03893, EC 3.1.1.45). Catalysed by carboxymethylenebutenolidase: JSQ78_09860.
- Protoanemonin => cis-Acetylacrylate. Protoanemonin + H2O <=> cis-Acetylacrylate (R05510, EC 3.1.1.45). Catalysed by carboxymethylenebutenolidase: JSQ78_09860.
- 4-Chlorocatechol => 5-Chloro-2-hydroxymuconic semialdehyde. 4-Chlorocatechol + Oxygen <=> 5-Chloro-2-hydroxymuconic semialdehyde (R05406, EC 1.13.11.2). Catalysed by catechol 2,3-dioxygenase: JSQ78_03345.
- 2,3,5-Trichlorodienelactone => 2,3,5-Trichloromaleylacetate. 2,3,5-Trichlorodienelactone + H2O <=> 2,3,5-Trichloromaleylacetate (R09136, EC 3.1.1.45). Catalysed by carboxymethylenebutenolidase: JSQ78_09860.

The pathway described above: Chlorocyclohexane and chlorobenzene degradation - Agrococcus sp. Marseille-Q4369
KEGG pathway agro00361
Class: Metabolism > Xenobiotics biodegradation and metabolism
